Lipopolysaccharide biosynthesis in Carnobacterium maltaromaticum
Subsystem of Carnobacterium_maltaromaticum_A35_bc79_testmultiplegenomes (TheMEMOLab/SalmonMicrobialGenomeAtlas_SMGA), a genome-scale metabolic model of Carnobacterium maltaromaticum. It holds 16 reactions and 2 genes.
The model file names no subsystems; reactions are grouped by the subsystem or pathway that their identifiers have in BiGG, VMH, KEGG or MetaCyc, so a group may be only a fragment of its pathway.

1. CTP 3 deoxy D manno octulosonate cytidylyltransferase, EC 2.7.7.38
   CTP + 3-Deoxy-D-manno-2-octulosonate → H+ + Diphosphate + CMP-3-deoxy-D-manno-octulosonate  (cytosol)
   Genes: unknown gene

2. CMP 3 deoxy D manno oct 2 ulosonate lipid IVA 3 deoxy D manno oct 2 ulosonate transferase, EC 2.4.99.12
   CMP-3-deoxy-D-manno-octulosonate + 2,3,2'3'-Tetrakis(beta-hydroxymyristoyl)-D-glucosaminyl-1,6-beta-D-glucosamine 1,4'-bisphosphate → H+ + CMP + KDO-lipid IV(A)  (cytosol)
   Genes: unknown gene

3. CMP 3 deoxy D manno oct 2 ulosonate KDO lipid IVA 3 deoxy D manno oct 2 ulosonate transferase, EC 2.4.99.13
   CMP-3-deoxy-D-manno-octulosonate + KDO-lipid IV(A) → H+ + CMP + KDO(2)-lipid IV(A)  (cytosol)
   Genes: unknown gene

4. R05146, EC 2.3.1.-, 2.3.1.241
   KDO(2)-lipid IV(A) + Dodecanoyl-ACP (n-C12:0ACP) → ACP + KDO(2)-lipid IV(A) with laurate  (cytosol)
   Genes: unknown gene

5. R05075, EC 2.3.1.-
   Myristoyl-ACP (n-C14:0ACP) + KDO(2)-lipid IV(A) with laurate → ACP + KDO(2)-lipid (A)  (cytosol)
   Genes: unknown gene

6. D glycero beta D manno heptose 7 phosphate aldose ketose isomerase, EC 5.3.1.28
   Sedoheptulose 7-phosphate → D-Glycero-D-manno-heptose 7-phosphate  (cytosol)
   Genes: unknown gene

7. ATP D glycero beta D manno heptose 7 phosphate 1 phosphotransferase, EC 2.7.1.167
   ATP + D-Glycero-D-manno-heptose 7-phosphate → ADP + H+ + D-Glycero-D-manno-heptose 1,7-bisphosphate  (cytosol)
   Genes: unknown gene

8. D glycero beta D manno heptose 1 7 bisphosphate 7 phosphohydrolase, EC 3.1.3.82
   H2O + D-Glycero-D-manno-heptose 1,7-bisphosphate → Phosphate + D-Glycero-D-manno-heptose 1-phosphate  (cytosol)
   Genes: unknown gene

9. ATP D glycero beta D manno heptose 1 phosphate adenylyltransferase, EC 2.7.7.70
   ATP + D-Glycero-D-manno-heptose 1-phosphate → Diphosphate + ADP-D-glycero-D-manno-heptose  (cytosol)
   Genes: unknown gene

10. ADP D glycero D manno heptose 6 epimerase, EC 5.1.3.20
   ADP-D-glycero-D-manno-heptose → ADP-L-glycero-D-manno-heptose  (cytosol)
   Genes: unknown gene

11. 3 Hydroxytetradecanoly acyl carrier protein UDP N acetyl glucosamine 3 O 3 hydroxytetradecanoyltransferase, EC 2.3.1.129
   H+ + UDP-N-acetyl-D-glucosamine + (R)-3-Hydroxytetradecanoyl-[acyl-carrier protein] → UDP-3-O-(3-hydroxytetradecanoyl)-N-acetylglucosamine + ACP  (cytosol)
   Genes: Carnobacterium_maltaromaticum_A35_bc79__testmultiplegenomes.RAST.CDS.1761 or Carnobacterium_maltaromaticum_A35_bc79__testmultiplegenomes.RAST.CDS.2403

12. UDP 3 O 3R 3 hydroxymyristoyl N acetylglucosamine amidohydrolase, EC 3.5.1.108
   H2O + UDP-3-O-(3-hydroxytetradecanoyl)-N-acetylglucosamine → Acetate + UDP-3-O-(3-hydroxytetradecanoyl)-D-glucosamine  (cytosol)
   Genes: unknown gene

13. 3R 3 hydroxymyristoyl acyl carrier protein UDP 3 O 3R 3 hydroxymyristoyl alpha D glucosamine N acetyltransferase, EC 2.3.1.191
   UDP-3-O-(3-hydroxytetradecanoyl)-D-glucosamine + (R)-3-Hydroxytetradecanoyl-[acyl-carrier protein] → UDP-2,3-bis(3-hydroxytetradecanoyl)glucosamine + ACP  (cytosol)
   Genes: unknown gene

14. UDP 2 3 bis3R 3 hydroxymyristoyl alpha D glucosamine 2 3 bis3R 3 hydroxymyristoyl beta D glucosaminyl 1 phosphate phosphohydrolase, EC 3.6.1.54
   H2O + UDP-2,3-bis(3-hydroxytetradecanoyl)glucosamine → 2 H+ + UMP + 2,3-Bis(3-hydroxytetradecanoyl)-beta-D-glucosaminyl 1-phosphate  (cytosol)
   Genes: unknown gene

15. UDP 2 3 bis3 hydroxytetradecanoylglucosamine 2 3 bis 3 hydroxytetradecanoyl alpha D glucosaminyl 1 phosphate 2 3 bis3 hydroxytetradecanoyl glucosaminyltransferase, EC 2.4.1.182
   UDP-2,3-bis(3-hydroxytetradecanoyl)glucosamine + 2,3-Bis(3-hydroxytetradecanoyl)-beta-D-glucosaminyl 1-phosphate → UDP + Lipid A Disaccharide  (cytosol)
   Genes: unknown gene

16. ATP 2 3 2 3 tetrakis3 hydroxytetradecanoyl D glucosaminyl beta D 1 6 glucosaminyl alpha phosphate 4 O phosphotransferase, EC 2.7.1.130
   ATP + Lipid A Disaccharide → ADP + H+ + 2,3,2'3'-Tetrakis(beta-hydroxymyristoyl)-D-glucosaminyl-1,6-beta-D-glucosamine 1,4'-bisphosphate  (cytosol)
   Genes: unknown gene